Tepidimicrobiaceae_MAG_11_testmultiplegenomes (TheMEMOLab/SalmonMicrobialGenomeAtlas_SMGA): Thiamine metabolism
Organism: an organism or community that the file does not name
5 reactions and 5 genes.

1. hydroxyethylthiazole kinase (HETZK), EC 2.7.1.50
   4-Methyl-5-(2-hydroxyethyl)-thiazole + ATP => 4-Methyl-5-(2-phosphoethyl)-thiazole + ADP + H+  (cytosol)
   Genes: Tepidimicrobiaceae_MAG_11__testmultiplegenomes.RAST.CDS.1065 or Tepidimicrobiaceae_MAG_11__testmultiplegenomes.RAST.CDS.79

2. thiamine-phosphate diphosphorylase (TMPPP), EC 2.5.1.3
   2-Methyl-4-amino-5-hydroxymethylpyrimidine diphosphate + 4-Methyl-5-(2-phosphoethyl)-thiazole + H+ => Diphosphate + Thiamin monophosphate  (cytosol)
   Genes: Tepidimicrobiaceae_MAG_11__testmultiplegenomes.RAST.CDS.80

3. hydroxymethylpyrimidine kinase (ATP) (HMPK1), EC 2.7.1.49
   4-Amino-5-hydroxymethyl-2-methylpyrimidine + ATP => 4-Amino-2-methyl-5-phosphomethylpyrimidine + ADP + H+  (cytosol)
   Genes: Tepidimicrobiaceae_MAG_11__testmultiplegenomes.RAST.CDS.81

4. phosphomethylpyrimidine kinase (PMPK), EC 2.7.4.7
   4-Amino-2-methyl-5-phosphomethylpyrimidine + ATP => 2-Methyl-4-amino-5-hydroxymethylpyrimidine diphosphate + ADP  (cytosol)
   Genes: Tepidimicrobiaceae_MAG_11__testmultiplegenomes.RAST.CDS.81

5. Thiamin Pyrophosphokinase (Ec 2.7.6.2) (TMDPK)
   ATP + Thiamin => AMP + H+ + Thiamine diphosphate  (cytosol)
   Genes: Tepidimicrobiaceae_MAG_11__testmultiplegenomes.RAST.CDS.324

Genes: Tepidimicrobiaceae_MAG_11__testmultiplegenomes.RAST.CDS.1065, Tepidimicrobiaceae_MAG_11__testmultiplegenomes.RAST.CDS.79, Tepidimicrobiaceae_MAG_11__testmultiplegenomes.RAST.CDS.81, Tepidimicrobiaceae_MAG_11__testmultiplegenomes.RAST.CDS.324, Tepidimicrobiaceae_MAG_11__testmultiplegenomes.RAST.CDS.80